# Biosynthesis of cofactors - Erwinia sp. LJJL01
KEGG pathway erwl01240
Organism: Erwinia sp. LJJL01 (Prokaryotes > Bacteria > Enterobacteria > Erwinia)
The steps and any description are KEGG's general ones. This genome's genes are matched to them by orthology.
Only part of this genome's gene assignments is listed here.
Class: Pathway map

Pyrimidine ribonucleotide biosynthesis, UMP => UDP/UTP,CDP/CTP (module M00052, complete in this genome):
1) UMP <=> UDP. ATP + UMP <=> ADP + UDP (R00158, EC 2.7.4.22). Catalysed by uridylate kinase: pyrH (ACLI4M_14255).
2) UDP <=> UTP. ATP + UDP <=> ADP + UTP (R00156, EC 2.7.4.6). Catalysed by nucleoside-diphosphate kinase: ndk (ACLI4M_03515).
3) UTP => CTP. ATP + UTP + Ammonia <=> ADP + Orthophosphate + CTP (R00571, EC 6.3.4.2). Catalysed by CTP synthase: pyrG (ACLI4M_04875). Alternatively: ATP + UTP + L-Glutamine + H2O <=> ADP + Orthophosphate + CTP + L-Glutamate (R00573, EC 6.3.4.2). Catalysed by CTP synthase: pyrG.
4) CTP <=> CDP. ATP + CDP <=> ADP + CTP (R00570, EC 2.7.4.6). Catalysed by nucleoside-diphosphate kinase: ndk.

Adenine ribonucleotide biosynthesis, IMP => ADP,ATP (module M00049, complete in this genome):
1) IMP => N6-(1,2-Dicarboxyethyl)-AMP. Reaction R01135.
2) N6-(1,2-Dicarboxyethyl)-AMP => AMP. N6-(1,2-Dicarboxyethyl)-AMP <=> Fumarate + AMP (R01083, EC 4.3.2.2). Catalysed by adenylosuccinate lyase: purB (ACLI4M_22700).
3) AMP => ADP. Reaction R00127 or R00333.
4) ADP => ATP. ATP + NDP <=> ADP + Nucleoside triphosphate (R00331, EC 2.7.4.6). Catalysed by nucleoside-diphosphate kinase: ndk.

Glutathione biosynthesis, glutamate => glutathione (module M00118, complete in this genome):
1) L-Glutamate => gamma-L-Glutamyl-L-cysteine. ATP + L-Glutamate + L-Cysteine <=> ADP + Orthophosphate + gamma-L-Glutamyl-L-cysteine (R00894, EC 6.3.2.2). Catalysed by glutamate---cysteine ligase: gshA (ACLI4M_04640).
2) gamma-L-Glutamyl-L-cysteine => Glutathione. ATP + gamma-L-Glutamyl-L-cysteine + Glycine <=> ADP + Orthophosphate + Glutathione (R00497, EC 6.3.2.3). Catalysed by glutathione synthase: gshB (ACLI4M_05515).

Heme biosynthesis, plants and bacteria, glutamate => heme (module M00121, partly present):
1) L-Glutamate => L-Glutamyl-tRNA(Glu). tRNA(Glu) + L-Glutamate + ATP <=> L-Glutamyl-tRNA(Glu) + Diphosphate + AMP (R05578, EC 6.1.1.17). Catalysed by glutamyl-tRNA synthetase: gltX (ACLI4M_02930).
2) L-Glutamyl-tRNA(Glu) => (S)-4-Amino-5-oxopentanoate. L-Glutamyl-tRNA(Glu) + NADPH + H+ <=> (S)-4-Amino-5-oxopentanoate + tRNA(Glu) + NADP+ (R04109, EC 1.2.1.70). Catalysed by glutamyl-tRNA reductase: hemA (ACLI4M_22265).
3) (S)-4-Amino-5-oxopentanoate => 5-Aminolevulinate. Reaction R02272.
4) 5-Aminolevulinate => Porphobilinogen. 2 5-Aminolevulinate <=> Porphobilinogen + 2 H2O (R00036, EC 4.2.1.24). Catalysed by porphobilinogen synthase: hemB (ACLI4M_19100).
5) Porphobilinogen => Hydroxymethylbilane. 4 Porphobilinogen + H2O <=> Hydroxymethylbilane + 4 Ammonia (R00084, EC 2.5.1.61). Catalysed by hydroxymethylbilane synthase: hemC (ACLI4M_10665).
6) Hydroxymethylbilane => Uroporphyrinogen III. Hydroxymethylbilane <=> Uroporphyrinogen III + H2O (R03165, EC 4.2.1.75). Catalysed by uroporphyrinogen-III synthase: hemD (ACLI4M_10660).
7) Uroporphyrinogen III => Coproporphyrinogen III. Uroporphyrinogen III <=> Coproporphyrinogen III + 4 CO2 (R03197, EC 4.1.1.37). Catalysed by uroporphyrinogen decarboxylase: hemE (ACLI4M_11040).
8) Coproporphyrinogen III => Protoporphyrinogen IX. Coproporphyrinogen III + Oxygen <=> Protoporphyrinogen IX + 2 CO2 + 2 H2O (R03220, EC 1.3.3.3). Catalysed by coproporphyrinogen III oxidase: hemF (ACLI4M_03090). Alternatively: Coproporphyrinogen III + 2 S-Adenosyl-L-methionine <=> Protoporphyrinogen IX + 2 CO2 + 2 L-Methionine + 2 5'-Deoxyadenosine (R06895, EC 1.3.98.3). Catalysed by oxygen-independent coproporphyrinogen III oxidase: hemN (ACLI4M_09860).
9) Protoporphyrinogen IX => Protoporphyrin. Protoporphyrinogen IX + 3 Quinone <=> Protoporphyrin + 3 Hydroquinone (R09489, EC 1.3.5.3). Catalysed by menaquinone-dependent protoporphyrinogen oxidase: hemG (ACLI4M_10865).
10) Protoporphyrin => Heme. Reaction R00310.

Siroheme biosynthesis, glutamyl-tRNA => siroheme (module M00846, partly present):
1) L-Glutamyl-tRNA(Glu) => (S)-4-Amino-5-oxopentanoate. Reaction R04109 (hemA), as in step 2 of module M00121.
2) (S)-4-Amino-5-oxopentanoate => 5-Aminolevulinate. Reaction R02272.
3) 5-Aminolevulinate => Porphobilinogen. Reaction R00036 (hemB), as in step 4 of module M00121.
4) Porphobilinogen => Hydroxymethylbilane. Reaction R00084 (hemC), as in step 5 of module M00121.
5) Hydroxymethylbilane => Uroporphyrinogen III. Reaction R03165 (hemD), as in step 6 of module M00121.
6) Uroporphyrinogen III => Precorrin 2. 2 S-Adenosyl-L-methionine + Uroporphyrinogen III <=> 2 S-Adenosyl-L-homocysteine + Precorrin 2 (R03194, EC 2.1.1.107). Catalysed by uroporphyrin-III C-methyltransferase / precorrin-2 dehydrogenase / sirohydrochlorin ferrochelatase: cysG (ACLI4M_04810); uroporphyrin-III C-methyltransferase: hemX (ACLI4M_10655).
7) Precorrin 2 => Sirohydrochlorin. Precorrin 2 + NAD+ <=> Sirohydrochlorin + NADH + H+ (R03947, EC 1.3.1.76). Catalysed by uroporphyrin-III C-methyltransferase / precorrin-2 dehydrogenase / sirohydrochlorin ferrochelatase: cysG.
8) Sirohydrochlorin => Siroheme. Siroheme + 2 H+ <=> Fe2+ + Sirohydrochlorin (R02864, EC 4.99.1.4). Catalysed by uroporphyrin-III C-methyltransferase / precorrin-2 dehydrogenase / sirohydrochlorin ferrochelatase: cysG.

Pyridoxal phosphate biosynthesis, erythrose-4P => pyridoxal-P (module M00124, partly present):
1) D-Erythrose 4-phosphate <=> 4-Phospho-D-erythronate. D-Erythrose 4-phosphate + NAD+ + H2O <=> 4-Phospho-D-erythronate + NADH + H+ (R01825, EC 1.2.1.72). Catalysed by D-erythrose 4-phosphate dehydrogenase: epd (ACLI4M_05390).
2) 4-Phospho-D-erythronate <=> 2-Oxo-3-hydroxy-4-phosphobutanoate. Reaction R04210.
3) 2-Oxo-3-hydroxy-4-phosphobutanoate <=> O-Phospho-4-hydroxy-L-threonine. O-Phospho-4-hydroxy-L-threonine + 2-Oxoglutarate <=> 2-Oxo-3-hydroxy-4-phosphobutanoate + L-Glutamate (R05085, EC 2.6.1.52). Catalysed by phosphoserine aminotransferase: serC (ACLI4M_17260).
4) O-Phospho-4-hydroxy-L-threonine => 2-Amino-3-oxo-4-phosphonooxybutyrate. O-Phospho-4-hydroxy-L-threonine + NAD+ <=> 2-Amino-3-oxo-4-phosphonooxybutyrate + NADH + H+ (R05681, EC 1.1.1.262). Catalysed by 4-hydroxythreonine-4-phosphate dehydrogenase: pdxA (ACLI4M_13560).
5) 2-Amino-3-oxo-4-phosphonooxybutyrate => 3-Amino-2-oxopropyl phosphate. 2-Amino-3-oxo-4-phosphonooxybutyrate <=> 3-Amino-2-oxopropyl phosphate + CO2 (R07406, EC 1.1.1.262). Catalysed by 4-hydroxythreonine-4-phosphate dehydrogenase: pdxA.
6) 3-Amino-2-oxopropyl phosphate => Pyridoxine phosphate. Reaction R05838.
7) Pyridoxine phosphate => Pyridoxal phosphate. Pyridoxine phosphate + Oxygen <=> Hydrogen peroxide + Pyridoxal phosphate (R00278, EC 1.4.3.5). Catalysed by pyridoxamine 5'-phosphate oxidase: pdxH (ACLI4M_21650).

Pantothenate biosynthesis, valine/L-aspartate => pantothenate (module M00119, partly present):
1) L-Valine <=> 3-Methyl-2-oxobutanoic acid. Reaction R01214.
2) 3-Methyl-2-oxobutanoic acid => 2-Dehydropantoate. 5,10-Methylenetetrahydrofolate + 3-Methyl-2-oxobutanoic acid + H2O <=> Tetrahydrofolate + 2-Dehydropantoate (R01226, EC 2.1.2.11). Catalysed by 3-methyl-2-oxobutanoate hydroxymethyltransferase: panB (ACLI4M_14110).
3) 2-Dehydropantoate => (R)-Pantoate. (R)-Pantoate + NADP+ <=> 2-Dehydropantoate + NADPH + H+ (R02472, EC 1.1.1.169). Catalysed by 2-dehydropantoate 2-reductase: panE (ACLI4M_15195).
4) New starting compound: L-Aspartate => beta-Alanine. L-Aspartate <=> beta-Alanine + CO2 (R00489, EC 4.1.1.11). Catalysed by aspartate 1-decarboxylase: panD (ACLI4M_14100).
5) (R)-Pantoate + beta-Alanine => Pantothenate. ATP + (R)-Pantoate + beta-Alanine <=> AMP + Diphosphate + Pantothenate (R02473, EC 6.3.2.1). Catalysed by pantoate--beta-alanine ligase: panC (ACLI4M_14105).

Further reactions:
Malonyl-[acp] methyl ester => 3-Ketoglutaryl-[acp] methyl ester. Malonyl-[acp] methyl ester + Malonyl-[acyl-carrier protein] <=> 3-Ketoglutaryl-[acp] methyl ester + CO2 + Acyl-carrier protein (R10115, EC 2.3.1.41). Catalysed by 3-oxoacyl-[acyl-carrier-protein] synthase I: fabB (ACLI4M_02550).
Glutaryl-[acp] methyl ester => 3-Ketopimeloyl-[acp] methyl ester. Glutaryl-[acp] methyl ester + Malonyl-[acyl-carrier protein] <=> 3-Ketopimeloyl-[acp] methyl ester + CO2 + Acyl-carrier protein (R10119, EC 2.3.1.41). Catalysed by 3-oxoacyl-[acyl-carrier-protein] synthase I: fabB.
Pimeloyl-[acyl-carrier protein] methyl ester => Pimeloyl-[acyl-carrier protein]. Pimeloyl-[acyl-carrier protein] methyl ester + H2O <=> Pimeloyl-[acyl-carrier protein] + Methanol (R09725, EC 3.1.1.85). Catalysed by pimeloyl-[acyl-carrier protein] methyl ester esterase: bioH (ACLI4M_08165).
GTP => 2,5-Diamino-6-(5-phospho-D-ribosylamino)pyrimidin-4(3H)-one. GTP + 4 H2O <=> Formate + 2,5-Diamino-6-(5-phospho-D-ribosylamino)pyrimidin-4(3H)-one + 2 Orthophosphate (R00425, EC 3.5.4.25). Catalysed by GTP cyclohydrolase II: ribA (ACLI4M_20105).
2,5-Diamino-6-(5-phospho-D-ribosylamino)pyrimidin-4(3H)-one => 5-Amino-6-(5'-phosphoribosylamino)uracil. 2,5-Diamino-6-(5-phospho-D-ribosylamino)pyrimidin-4(3H)-one + H2O <=> 5-Amino-6-(5'-phosphoribosylamino)uracil + Ammonia (R03459, EC 3.5.4.26). Catalysed by diaminohydroxyphosphoribosylaminopyrimidine deaminase / 5-amino-6-(5-phosphoribosylamino)uracil reductase: ribD (ACLI4M_15140).
5-Amino-6-(5'-phosphoribosylamino)uracil => 5-Amino-6-(5'-phospho-D-ribitylamino)uracil. 5-Amino-6-(5'-phospho-D-ribitylamino)uracil + NADP+ <=> 5-Amino-6-(5'-phosphoribosylamino)uracil + NADPH + H+ (R03458, EC 1.1.1.193). Catalysed by diaminohydroxyphosphoribosylaminopyrimidine deaminase / 5-amino-6-(5-phosphoribosylamino)uracil reductase: ribD.
5-Amino-6-(5'-phospho-D-ribitylamino)uracil => 5-Amino-6-(1-D-ribitylamino)uracil. 5-Amino-6-(5'-phospho-D-ribitylamino)uracil + H2O <=> 5-Amino-6-(1-D-ribitylamino)uracil + Orthophosphate (R07280, EC 3.1.3.104). Catalysed by FMN hydrolase / 5-amino-6-(5-phospho-D-ribitylamino)uracil phosphatase: yigB (ACLI4M_10695).
5-Amino-6-(1-D-ribitylamino)uracil + L-3,4-Dihydroxybutan-2-one 4-phosphate => 6,7-Dimethyl-8-(D-ribityl)lumazine. 5-Amino-6-(1-D-ribitylamino)uracil + L-3,4-Dihydroxybutan-2-one 4-phosphate <=> 6,7-Dimethyl-8-(D-ribityl)lumazine + 2 H2O + Orthophosphate (R04457, EC 2.5.1.78). Catalysed by 6,7-dimethyl-8-ribityllumazine synthase: ribH (ACLI4M_15145).
Adenylyl-[sulfur-carrier protein] => Thiocarboxy-[sulfur-carrier protein]. [Enzyme]-S-sulfanylcysteine + Adenylyl-[sulfur-carrier protein] + Reduced acceptor <=> AMP + Thiocarboxy-[sulfur-carrier protein] + [Enzyme]-cysteine + Acceptor (R07461, EC 2.8.1.4). Catalysed by tRNA uracil 4-sulfurtransferase: thiI (ACLI4M_15185).
L-Tyrosine => Iminoglycine. L-Tyrosine + S-Adenosyl-L-methionine + Reduced acceptor <=> Iminoglycine + 4-Cresol + 5'-Deoxyadenosine + L-Methionine + Acceptor (R10246, EC 4.1.99.19). Catalysed by 2-iminoacetate synthase: thiH (ACLI4M_10995).
Thiamin monophosphate => Thiamin diphosphate. ATP + Thiamin monophosphate <=> ADP + Thiamin diphosphate (R00617, EC 2.7.4.16). Catalysed by thiamine-monophosphate kinase: thiL (ACLI4M_15155).
2-Polyprenylphenol => 2-Polyprenyl-6-hydroxyphenol. 2-Polyprenylphenol + NADPH + H+ + Oxygen <=> 2-Polyprenyl-6-hydroxyphenol + NADP+ + H2O (R08768, EC 1.14.13.240). Catalysed by 2-polyprenylphenol 6-hydroxylase: ubiI (ACLI4M_05315).
2-Polyprenyl-6-hydroxyphenol => 2-Polyprenyl-6-methoxyphenol. 2-Polyprenyl-6-hydroxyphenol + S-Adenosyl-L-methionine <=> 2-Polyprenyl-6-methoxyphenol + S-Adenosyl-L-homocysteine (R08769, EC 2.1.1.222). Catalysed by 2-polyprenyl-6-hydroxyphenyl methylase / 3-demethylubiquinone-9 3-methyltransferase: ubiG (ACLI4M_02105).
5-Methoxy-2-methyl-3-(all-trans-polyprenyl)benzene-1,4-diol => 3-Demethylubiquinol. 5-Methoxy-2-methyl-3-(all-trans-polyprenyl)benzene-1,4-diol + Reduced acceptor + Oxygen <=> 3-Demethylubiquinol + Acceptor + H2O (R12067, EC 1.14.99.60). Catalysed by 3-demethoxyubiquinol 3-hydroxylase: ubiF (ACLI4M_16220).
3-Demethylubiquinol => Ubiquinol. S-Adenosyl-L-methionine + 3-Demethylubiquinol <=> S-Adenosyl-L-homocysteine + Ubiquinol (R12657, EC 2.1.1.64). Catalysed by 2-polyprenyl-6-hydroxyphenyl methylase / 3-demethylubiquinone-9 3-methyltransferase: ubiG.
Cob(II)yrinate a,c diamide => Adenosyl cobyrinate a,c diamide. 2 ATP + 2 Cob(II)yrinate a,c diamide + [Reduced NADPH---hemoprotein reductase] <=> 2 Triphosphate + 2 Adenosyl cobyrinate a,c diamide + [Oxidized NADPH---hemoprotein reductase] (R12184, EC 2.5.1.17). Catalysed by cob(I)alamin adenosyltransferase: cobO (ACLI4M_20060).
Deamino-NAD+ => NAD+. ATP + Deamino-NAD+ + Ammonia <=> AMP + Diphosphate + NAD+ (R00189, EC 6.3.1.5). Catalysed by NAD+ synthase: nadE (ACLI4M_22040).
7,8-Dihydroneopterin => 6-(Hydroxymethyl)-7,8-dihydropterin. 7,8-Dihydroneopterin <=> Glycolaldehyde + 6-(Hydroxymethyl)-7,8-dihydropterin (R03504, EC 4.1.2.25). Catalysed by 7,8-dihydroneopterin aldolase/epimerase/oxygenase: folB (ACLI4M_06335).
6-(Hydroxymethyl)-7,8-dihydropterin => Dihydropteroate. 6-(Hydroxymethyl)-7,8-dihydropterin + 4-Aminobenzoate <=> Dihydropteroate + H2O (R03066, EC 2.5.1.15). Catalysed by dihydropteroate synthase: folP (ACLI4M_07130).
6-Hydroxymethyl-7,8-dihydropterin diphosphate => Dihydropteroate. 6-Hydroxymethyl-7,8-dihydropterin diphosphate + 4-Aminobenzoate <=> Diphosphate + Dihydropteroate (R03067, EC 2.5.1.15). Catalysed by dihydropteroate synthase: folP.
Dihydrofolate <=> Tetrahydrofolate. Tetrahydrofolate + NAD+ <=> Dihydrofolate + NADH + H+ (R00936, EC 1.5.1.3). Catalysed by dihydrofolate reductase: folA (ACLI4M_13540).
Dihydrofolate <=> Tetrahydrofolate. Tetrahydrofolate + NADP+ <=> Dihydrofolate + NADPH + H+ (R00939, EC 1.5.1.3). Catalysed by dihydrofolate reductase: folA.
2-Polyprenylphenol => 2-Polyprenyl-6-hydroxyphenol. 2-Polyprenylphenol + Prephenate + Acceptor <=> 2-Polyprenyl-6-hydroxyphenol + Phenylpyruvate + CO2 + Reduced acceptor (R13439, EC 1.97.1.15). Catalysed by 2-(all-trans-polyprenyl)phenol 6-hydroxylase (prephenate) UbiU: ubiU (ACLI4M_07030).
5-Methoxy-2-methyl-3-(all-trans-polyprenyl)benzene-1,4-diol => 3-Demethylubiquinol. 5-Methoxy-2-methyl-3-(all-trans-polyprenyl)benzene-1,4-diol + Prephenate + Acceptor <=> 3-Demethylubiquinol + Phenylpyruvate + CO2 + Reduced acceptor (R13441, EC 1.97.1.15). Catalysed by 2-(all-trans-polyprenyl)phenol 6-hydroxylase (prephenate) UbiU: ubiU.
Pantetheine 4'-phosphate => Dephospho-CoA. ATP + Pantetheine 4'-phosphate <=> Diphosphate + Dephospho-CoA (R03035, EC 2.7.7.3). Catalysed by pantetheine-phosphate adenylyltransferase: coaD (ACLI4M_10030).
Thiamin monophosphate => Thiamine. Thiamin monophosphate + H2O <=> Thiamine + Orthophosphate (R02135, EC 3.1.3.1). Catalysed by alkaline phosphatase: phoA (ACLI4M_19005).
L-Glutamine => Carbamoyl phosphate. 2 ATP + L-Glutamine + HCO3- + H2O <=> 2 ADP + Orthophosphate + L-Glutamate + Carbamoyl phosphate (R00575, EC 6.3.5.5). Catalysed by carbamoyl-phosphate synthase large subunit: carB (ACLI4M_13530); carbamoyl-phosphate synthase small subunit: carA (ACLI4M_13525).
Carbamoyl phosphate => N-Carbamoyl-L-aspartate. Carbamoyl phosphate + L-Aspartate <=> Orthophosphate + N-Carbamoyl-L-aspartate (R01397, EC 2.1.3.2). Catalysed by aspartate carbamoyltransferase catalytic subunit: pyrB (ACLI4M_06795); aspartate carbamoyltransferase regulatory subunit: pyrI (ACLI4M_06800).
Orotate + 5-Phospho-alpha-D-ribose 1-diphosphate => Orotidine 5'-phosphate. Orotidine 5'-phosphate + Diphosphate <=> Orotate + 5-Phospho-alpha-D-ribose 1-diphosphate (R01870, EC 2.4.2.10). Catalysed by orotate phosphoribosyltransferase: pyrE (ACLI4M_09990).
Orotidine 5'-phosphate => UMP. Orotidine 5'-phosphate <=> UMP + CO2 (R00965, EC 4.1.1.23). Catalysed by orotidine-5'-phosphate decarboxylase: pyrF (ACLI4M_20125).
8-Amino-7-oxononanoate => 7,8-Diaminononanoate. S-Adenosyl-L-methionine + 8-Amino-7-oxononanoate <=> S-Adenosyl-4-methylthio-2-oxobutanoate + 7,8-Diaminononanoate (R03231, EC 2.6.1.62). Catalysed by adenosylmethionine---8-amino-7-oxononanoate aminotransferase: bioA (ACLI4M_16650).
Dethiobiotin => Biotin. Dethiobiotin + Sulfur donor + 2 S-Adenosyl-L-methionine + 2 e- + 2 H+ <=> Biotin + 2 L-Methionine + 2 5'-Deoxyadenosine (R01078, EC 2.8.1.6). Catalysed by biotin synthase: bioB (ACLI4M_16655).
Iminoaspartate => Quinolinate. Quinolinate + 2 H2O + Orthophosphate <=> Iminoaspartate + Glycerone phosphate (R04292, EC 2.5.1.72). Catalysed by quinolinate synthase: nadA (ACLI4M_16540).
Pantothenate => D-4'-Phosphopantothenate. ATP + Pantothenate <=> ADP + D-4'-Phosphopantothenate (R03018, EC 2.7.1.33). Catalysed by type I pantothenate kinase: coaA (ACLI4M_10905).
Molybdopterin => Adenylated molybdopterin. ATP + Molybdopterin <=> Diphosphate + Adenylated molybdopterin (R09726, EC 2.7.7.75). Catalysed by molybdopterin adenylyltransferase: mog (ACLI4M_13440).
5,10-Methylenetetrahydrofolate <=> 5,10-Methenyltetrahydrofolate. 5,10-Methylenetetrahydrofolate + NADP+ <=> 5,10-Methenyltetrahydrofolate + NADPH (R01220, EC 1.5.1.5). Catalysed by methylenetetrahydrofolate dehydrogenase (NADP+) / methenyltetrahydrofolate cyclohydrolase: folD (ACLI4M_15645).
5,10-Methenyltetrahydrofolate <=> 10-Formyltetrahydrofolate. 5,10-Methenyltetrahydrofolate + H2O <=> 10-Formyltetrahydrofolate + H+ (R01655, EC 3.5.4.9). Catalysed by methylenetetrahydrofolate dehydrogenase (NADP+) / methenyltetrahydrofolate cyclohydrolase: folD.
7,8-Dihydroneopterin 3'-triphosphate => 7,8-Dihydroneopterin. 7,8-Dihydroneopterin 3'-triphosphate + 3 H2O <=> 7,8-Dihydroneopterin + 3 Orthophosphate (R04620, EC 3.1.3.1). Catalysed by alkaline phosphatase: phoA.
Chorismate => 4-Amino-4-deoxychorismate. Chorismate + L-Glutamine <=> 4-Amino-4-deoxychorismate + L-Glutamate (R01716, EC 2.6.1.85). Catalysed by para-aminobenzoate synthetase component I: pabB (ACLI4M_19670).
Phylloquinone => Phylloquinol. Phylloquinone + NADH + H+ <=> Phylloquinol + NAD+ (R03816, EC 1.6.5.2). Catalysed by NAD(P)H dehydrogenase (quinone): wrbA (ACLI4M_17860).
Heme => Heme O. Heme + H2O + trans,trans-Farnesyl diphosphate <=> Heme O + Diphosphate (R07411, EC 2.5.1.141). Catalysed by heme o synthase: cyoE (ACLI4M_15210).
7,8-Dihydroneopterin 3'-triphosphate => 6-Pyruvoyltetrahydropterin. 7,8-Dihydroneopterin 3'-triphosphate <=> 6-Pyruvoyltetrahydropterin + Triphosphate (R04286, EC 4.2.3.12). Catalysed by 6-pyruvoyltetrahydropterin/6-carboxytetrahydropterin synthase: queD (ACLI4M_04840).
Menaquinone => Menaquinol. Menaquinone + H+ + NADH <=> Menaquinol + NAD+ (R02964, EC 1.6.5.2). Catalysed by NAD(P)H dehydrogenase (quinone): wrbA.
NAD+ => NADP+. ATP + NAD+ <=> ADP + NADP+ (R00104, EC 2.7.1.23). Catalysed by NAD+ kinase: nadK (ACLI4M_04060).
Dihydrofolate <=> Folate. Dihydrofolate + NAD+ <=> Folate + NADH + H+ (R02235, EC 1.5.1.3). Catalysed by dihydrofolate reductase: folA.
Folate => Tetrahydrofolate. Tetrahydrofolate + 2 NAD+ <=> Folate + 2 NADH + 2 H+ (R00937, EC 1.5.1.3). Catalysed by dihydrofolate reductase: folA.
Folate => Tetrahydrofolate. Tetrahydrofolate + 2 NADP+ <=> Folate + 2 NADPH + 2 H+ (R00940, EC 1.5.1.3). Catalysed by dihydrofolate reductase: folA.
Dihydrofolate <=> Folate. Dihydrofolate + NADP+ <=> Folate + NADPH + H+ (R02236, EC 1.5.1.3). Catalysed by dihydrofolate reductase: folA.
Enzyme N6-(dihydrolipoyl)lysine <=> Enzyme N6-(lipoyl)lysine. Enzyme N6-(dihydrolipoyl)lysine + NAD+ <=> Enzyme N6-(lipoyl)lysine + NADH + H+ (R07618, EC 1.8.1.4). Catalysed by dihydrolipoyl dehydrogenase: lpdA (ACLI4M_13955).
L-Methionine => S-Adenosyl-L-methionine. Orthophosphate + Diphosphate + S-Adenosyl-L-methionine <=> ATP + L-Methionine + H2O (R00177, EC 2.5.1.6). Catalysed by S-adenosylmethionine synthetase: metK (ACLI4M_05490).
Nicotinate => Nicotinate D-ribonucleotide. Nicotinate D-ribonucleotide + Diphosphate + ADP + Orthophosphate <=> Nicotinate + 5-Phospho-alpha-D-ribose 1-diphosphate + ATP + H2O + H+ (R01724, EC 6.3.4.21). Catalysed by nicotinate phosphoribosyltransferase: pncB (ACLI4M_17590).
Cob(I)alamin => Cobamide coenzyme. ATP + Cob(I)alamin <=> Triphosphate + Cobamide coenzyme (R01492, EC 2.5.1.17). Catalysed by cob(I)alamin adenosyltransferase: cobO.
7,8-Dihydrobiopterin => Tetrahydrobiopterin. Tetrahydrobiopterin + NADP+ <=> 7,8-Dihydrobiopterin + NADPH + H+ (R11765, EC 1.5.1.3). Catalysed by dihydrofolate reductase: folA.

Other genes on the map:
folK (ACLI4M_14115): 2-amino-4-hydroxy-6-hydroxymethyldihydropteridine diphosphokinase [K00950; EC 2.7.6.3]

Modules complete in this genome:
Adenine ribonucleotide biosynthesis, IMP => ADP,ATP (M00049)
Pyrimidine ribonucleotide biosynthesis, UMP => UDP/UTP,CDP/CTP (M00052)
Glutathione biosynthesis, glutamate => glutathione (M00118)
